Cardiolipin Biosynthesis CL(22:6(4Z,7Z,10Z,13Z,16Z,19Z)/20:4(5Z,8Z,11Z,14Z)/22:6(4Z,7Z,10Z,13Z,16Z,19Z)/22:5(4Z,7Z,10Z,13Z,16Z)) (SMP0072640, PW073656)

Organism: Mus musculus
Category: Metabolic

Description
Cardiolipin (CL) is an important component of the inner mitochondrial membrane where it constitutes about 20% of the total lipid composition. It is essential for the optimal function of numerous enzymes that are involved in mitochondrial energy metabolism (Wikipedia). Cardiolipin biosynthesis occurs mainly in the mitochondria, but there also exists an alternative synthesis route for CDP-diacylglycerol that takes place in the endoplasmic reticulum. This second route may supplement this pathway. All membrane-localized enzymes are coloured dark green in the image. First, dihydroxyacetone phosphate (or glycerone phosphate) from glycolysis is used by the cytosolic enzyme glycerol-3-phosphate dehydrogenase [NAD(+)] to synthesize sn-glycerol 3-phosphate. Second, the mitochondrial outer membrane enzyme glycerol-3-phosphate acyltransferase esterifies an acyl-group to the sn-1 position of sn-glycerol 3-phosphate to form 1-acyl-sn-glycerol 3-phosphate (lysophosphatidic acid or LPA). Third, the enzyme 1-acyl-sn-glycerol-3-phosphate acyltransferase converts LPA into phosphatidic acid (PA or 1,2-diacyl-sn-glycerol 3-phosphate) by esterifying an acyl-group to the sn-2 position of the glycerol backbone. PA is then transferred to the inner mitochondrial membrane to continue cardiolipin synthesis. Fourth, magnesium-dependent phosphatidate cytidylyltransferase catalyzes the conversion of PA into CDP-diacylglycerol. Fifth, CDP-diacylglycerol--glycerol-3-phosphate 3-phosphatidyltransferase synthesizes phosphatidylglycerophosphate (PGP). Sixth, phosphatidylglycerophosphatase and protein-tyrosine phosphatase dephosphorylates PGP to form phosphatidylglycerol (PG). Last, cardiolipin synthase catalyzes the synthesis of cardiolipin by transferring a phosphatidyl group from a second CDP-diacylglycerol to PG. It requires a divalent metal cation cofactor.

Steps
1. NADH + Dihydroxyacetone phosphate + Hydrogen Ion => NAD + Glycerol 3-phosphate; catalyst: Glycerol-3-phosphate dehydrogenase [NAD(+)], cytoplasmic (Gpd1)
2. Docosahexaenoyl-CoA + Glycerol 3-phosphate => Coenzyme A + LPA(22:6(4Z,7Z,10Z,13Z,16Z,19Z)/0:0); catalyst: Glycerol-3-phosphate acyltransferase 1, mitochondrial (Gpam)
3. Arachidonyl-CoA + LPA(22:6(4Z,7Z,10Z,13Z,16Z,19Z)/0:0) => Coenzyme A + PA(22:6(4Z,7Z,10Z,13Z,16Z,19Z)/20:4(5Z,8Z,11Z,14Z)); catalyst: 1-acyl-sn-glycerol-3-phosphate acyltransferase epsilon (Agpat5)
4. Transport: PA(22:6(4Z,7Z,10Z,13Z,16Z,19Z)/20:4(5Z,8Z,11Z,14Z)) [Mitochondrial Outer Membrane] => PA(22:6(4Z,7Z,10Z,13Z,16Z,19Z)/20:4(5Z,8Z,11Z,14Z)) [Mitochondrial Inner Membrane]
5. Cytidine triphosphate + PA(22:6(4Z,7Z,10Z,13Z,16Z,19Z)/20:4(5Z,8Z,11Z,14Z)) => CDP-DG(22:6(4Z,7Z,10Z,13Z,16Z,19Z)/20:4(5Z,8Z,11Z,14Z)) + Pyrophosphate; catalyst: Phosphatidate cytidylyltransferase 2 (Cds2); EC 2.7.7.41
6. CDP-DG(22:6(4Z,7Z,10Z,13Z,16Z,19Z)/20:4(5Z,8Z,11Z,14Z)) + Glycerol 3-phosphate => Cytidine monophosphate + PGP(22:6(4Z,7Z,10Z,13Z,16Z,19Z)/20:4(5Z,8Z,11Z,14Z)); catalyst: CDP-diacylglycerol--glycerol-3-phosphate 3-phosphatidyltransferase, mitochondrial (Pgs1); EC 2.7.8.5
7. Water + PGP(22:6(4Z,7Z,10Z,13Z,16Z,19Z)/20:4(5Z,8Z,11Z,14Z)) => PG(22:6(4Z,7Z,10Z,13Z,16Z,19Z)/20:4(5Z,8Z,11Z,14Z)) + Phosphate; catalyst: Phosphatidylglycerophosphatase and protein-tyrosine phosphatase 1 (Ptpmt1)
8. PG(22:6(4Z,7Z,10Z,13Z,16Z,19Z)/20:4(5Z,8Z,11Z,14Z)) + CDP-DG(22:6(4Z,7Z,10Z,13Z,16Z,19Z)/22:5(4Z,7Z,10Z,13Z,16Z)) => Cytidine monophosphate + CL(22:6(4Z,7Z,10Z,13Z,16Z,19Z)/20:4(5Z,8Z,11Z,14Z)/22:6(4Z,7Z,10Z,13Z,16Z,19Z)/22:5(4Z,7Z,10Z,13Z,16Z)); catalyst: Cardiolipin synthase (CMP-forming) (Crls1)

Linked pathways
Glycolysis via Dihydroxyacetone phosphate

Proteins
Glycerol-3-phosphate acyltransferase 1, mitochondrial (Gpam, Q61586); Phosphatidylglycerophosphatase and protein-tyrosine phosphatase 1 (Ptpmt1, Q66GT5); CDP-diacylglycerol--glycerol-3-phosphate 3-phosphatidyltransferase, mitochondrial (Pgs1, Q8BHF7); Phosphatidate cytidylyltransferase 2 (Cds2, Q99L43); 1-acyl-sn-glycerol-3-phosphate acyltransferase epsilon (Agpat5, Q9D1E8); Cardiolipin synthase (CMP-forming) (Crls1, Q80ZM8); Glycerol-3-phosphate dehydrogenase [NAD(+)], cytoplasmic (Gpd1, P13707)

Metabolites
Arachidonyl-CoA; CDP-DG(22:6(4Z,7Z,10Z,13Z,16Z,19Z)/20:4(5Z,8Z,11Z,14Z)); CDP-DG(22:6(4Z,7Z,10Z,13Z,16Z,19Z)/22:5(4Z,7Z,10Z,13Z,16Z)); CL(22:6(4Z,7Z,10Z,13Z,16Z,19Z)/20:4(5Z,8Z,11Z,14Z)/22:6(4Z,7Z,10Z,13Z,16Z,19Z)/22:5(4Z,7Z,10Z,13Z,16Z)); Coenzyme A; Cytidine monophosphate; Cytidine triphosphate; Dihydroxyacetone phosphate; Docosahexaenoyl-CoA; Glycerol 3-phosphate; Hydrogen Ion; LPA(22:6(4Z,7Z,10Z,13Z,16Z,19Z)/0:0); NAD; NADH; PA(22:6(4Z,7Z,10Z,13Z,16Z,19Z)/20:4(5Z,8Z,11Z,14Z)); PG(22:6(4Z,7Z,10Z,13Z,16Z,19Z)/20:4(5Z,8Z,11Z,14Z)); PGP(22:6(4Z,7Z,10Z,13Z,16Z,19Z)/20:4(5Z,8Z,11Z,14Z)); Phosphate; Pyrophosphate; Water